Fluorobenzoate degradation - Mycobacterium sp. VKM Ac-1817D
KEGG pathway myv00364
Organism: Mycobacterium sp. VKM Ac-1817D (Prokaryotes > Bacteria > Actinomycetota > Mycobacterium)
Derived from the reference map by orthology, which does not show that the pathway is active here.
Class: Metabolism > Xenobiotics biodegradation and metabolism

[Reactions]
- 5-Fluoromuconolactone => 2-Maleylacetate. 5-Fluoromuconolactone + H2O <=> 2-Maleylacetate + Hydrofluoric acid (R08120, EC 3.1.1.45). Catalysed by carboxymethylenebutenolidase: G155_12565, G155_11765, G155_16215.
- 4-Fluoromuconolactone => 2-Maleylacetate. 4-Fluoromuconolactone + H2O <=> 2-Maleylacetate + Hydrofluoric acid (R08121, EC 3.1.1.45). Catalysed by carboxymethylenebutenolidase: G155_12565, G155_11765, G155_16215.
